# Biosynthesis of secondary metabolites - Vibrio cholerae O1 O395 (part 1 of 3)
KEGG pathway vco01110
Organism: Vibrio cholerae O1 O395 (Prokaryotes > Bacteria > other Gammaproteobacteria > Vibrio)
Derived from the reference map by orthology, which does not show that the pathway is active here.
Class: Pathway map

## Heme biosynthesis, plants and bacteria, glutamate => heme (module M00121, complete in this genome)
1. L-Glutamate <=> L-Glutamyl-tRNA(Glu). tRNA(Glu) + L-Glutamate + ATP <=> L-Glutamyl-tRNA(Glu) + Diphosphate + AMP (R05578, EC 6.1.1.17). Catalysed by glutamyl-tRNA synthetase: gltX (VC0395_A1806).
2. L-Glutamyl-tRNA(Glu) <=> (S)-4-Amino-5-oxopentanoate. L-Glutamyl-tRNA(Glu) + NADPH + H+ <=> (S)-4-Amino-5-oxopentanoate + tRNA(Glu) + NADP+ (R04109, EC 1.2.1.70). Catalysed by glutamyl-tRNA reductase: hemA (VC0395_A1757).
3. (S)-4-Amino-5-oxopentanoate <=> 5-Aminolevulinate. 5-Aminolevulinate <=> (S)-4-Amino-5-oxopentanoate (R02272, EC 5.4.3.8). Catalysed by glutamate-1-semialdehyde 2,1-aminomutase: hemL (VC0395_A0154).
4. 5-Aminolevulinate <=> Porphobilinogen. 2 5-Aminolevulinate <=> Porphobilinogen + 2 H2O (R00036, EC 4.2.1.24). Catalysed by porphobilinogen synthase: hemB (VC0395_A2413).
5. Porphobilinogen <=> Hydroxymethylbilane. 4 Porphobilinogen + H2O <=> Hydroxymethylbilane + 4 Ammonia (R00084, EC 2.5.1.61). Catalysed by hydroxymethylbilane synthase: hemC (VC0395_A2398).
6. Hydroxymethylbilane <=> Uroporphyrinogen III. Hydroxymethylbilane <=> Uroporphyrinogen III + H2O (R03165, EC 4.2.1.75). Catalysed by uroporphyrinogen-III synthase: hemD (VC0395_A2399).
7. Uroporphyrinogen III <=> Coproporphyrinogen III. Uroporphyrinogen III <=> Coproporphyrinogen III + 4 CO2 (R03197, EC 4.1.1.37). Catalysed by uroporphyrinogen decarboxylase: hemE (VC0395_A2734).
8. Coproporphyrinogen III <=> Protoporphyrinogen IX. Coproporphyrinogen III + Oxygen <=> Protoporphyrinogen IX + 2 CO2 + 2 H2O (R03220, EC 1.3.3.3). Catalysed by coproporphyrinogen III oxidase: hemF (VC0395_A2465). Alternatively: Coproporphyrinogen III + 2 S-Adenosyl-L-methionine <=> Protoporphyrinogen IX + 2 CO2 + 2 L-Methionine + 2 5'-Deoxyadenosine (R06895, EC 1.3.98.3). Catalysed by oxygen-independent coproporphyrinogen III oxidase: hemN (VC0395_A2402).
9. Protoporphyrinogen IX <=> Protoporphyrin. Protoporphyrinogen IX + 3 Quinone <=> Protoporphyrin + 3 Hydroquinone (R09489, EC 1.3.5.3). Catalysed by menaquinone-dependent protoporphyrinogen oxidase: hemG (VC0395_A2537).
10. Protoporphyrin <=> Heme. Protoporphyrin + Fe2+ <=> Heme + 2 H+ (R00310, EC 4.98.1.1). Catalysed by protoporphyrin/coproporphyrin ferrochelatase: hemH (VC0395_A0508).

## Valine/isoleucine biosynthesis, pyruvate => valine / 2-oxobutanoate => isoleucine (module M00019, complete in this genome)
1. Pyruvate <=> (S)-2-Acetolactate. (S)-2-Acetolactate + CO2 <=> 2 Pyruvate (R00226, EC 2.2.1.6). Catalysed by acetolactate synthase I/II/III large subunit: alsS (VC0395_A1192), ilvI (VC0395_A2059), ilvG (VC0395_A2488); acetolactate synthase I/III small subunit: ilvH (VC0395_A2058); acetolactate synthase II small subunit: ilvM (VC0395_A2489).
2. (S)-2-Acetolactate <=> 3-Hydroxy-3-methyl-2-oxobutanoic acid (R05071, EC 1.1.1.86). Catalysed by ketol-acid reductoisomerase: ilvC (VC0395_A2550).
3. 3-Hydroxy-3-methyl-2-oxobutanoic acid <=> (R)-2,3-Dihydroxy-3-methylbutanoate. (R)-2,3-Dihydroxy-3-methylbutanoate + NADP+ <=> 3-Hydroxy-3-methyl-2-oxobutanoic acid + NADPH + H+ (R04440, EC 1.1.1.86). Catalysed by ketol-acid reductoisomerase: ilvC.
- Alternative to steps 2-3: (S)-2-Acetolactate => (R)-2,3-Dihydroxy-3-methylbutanoate. (R)-2,3-Dihydroxy-3-methylbutanoate + NADP+ <=> (S)-2-Acetolactate + NADPH + H+ (R04439, EC 1.1.1.86). Catalysed by ketol-acid reductoisomerase: ilvC.
4. (R)-2,3-Dihydroxy-3-methylbutanoate <=> 3-Methyl-2-oxobutanoic acid. (R)-2,3-Dihydroxy-3-methylbutanoate <=> 3-Methyl-2-oxobutanoic acid + H2O (R04441, EC 4.2.1.9). Catalysed by dihydroxy-acid dehydratase: ilvD (VC0395_A2491).
5. 3-Methyl-2-oxobutanoic acid <=> L-Valine. L-Valine + 2-Oxoglutarate <=> 3-Methyl-2-oxobutanoic acid + L-Glutamate (R01214, EC 2.6.1.42). Catalysed by branched-chain amino acid aminotransferase: ilvE (VC0395_A2490).
6. New starting compound: 2-Oxobutanoate <=> (S)-2-Aceto-2-hydroxybutanoate. Pyruvate + 2-Oxobutanoate <=> (S)-2-Aceto-2-hydroxybutanoate + CO2 (R08648, EC 2.2.1.6). Catalysed by acetolactate synthase I/II/III large subunit: alsS, ilvI, ilvG; acetolactate synthase I/III small subunit: ilvH; acetolactate synthase II small subunit: ilvM.
7. (S)-2-Aceto-2-hydroxybutanoate <=> (R)-3-Hydroxy-3-methyl-2-oxopentanoate (R05069, EC 1.1.1.86). Catalysed by ketol-acid reductoisomerase: ilvC.
8. (R)-3-Hydroxy-3-methyl-2-oxopentanoate <=> (R)-2,3-Dihydroxy-3-methylpentanoate. (R)-2,3-Dihydroxy-3-methylpentanoate + NADP+ <=> (R)-3-Hydroxy-3-methyl-2-oxopentanoate + NADPH + H+ (R05068, EC 1.1.1.86). Catalysed by ketol-acid reductoisomerase: ilvC.
9. (R)-2,3-Dihydroxy-3-methylpentanoate <=> (S)-3-Methyl-2-oxopentanoic acid. (R)-2,3-Dihydroxy-3-methylpentanoate <=> (S)-3-Methyl-2-oxopentanoic acid + H2O (R05070, EC 4.2.1.9). Catalysed by dihydroxy-acid dehydratase: ilvD.
10. (S)-3-Methyl-2-oxopentanoic acid <=> L-Isoleucine. L-Isoleucine + 2-Oxoglutarate <=> (S)-3-Methyl-2-oxopentanoic acid + L-Glutamate (R02199, EC 2.6.1.42). Catalysed by branched-chain amino acid aminotransferase: ilvE.

## Histidine biosynthesis, PRPP => histidine (module M00026, complete in this genome)
1. 5-Phospho-alpha-D-ribose 1-diphosphate <=> 1-(5-Phospho-D-ribosyl)-ATP. 1-(5-Phospho-D-ribosyl)-ATP + Diphosphate <=> ATP + 5-Phospho-alpha-D-ribose 1-diphosphate (R01071, EC 2.4.2.17). Catalysed by ATP phosphoribosyltransferase: hisG (VC0395_A0702).
2. 1-(5-Phospho-D-ribosyl)-ATP <=> Phosphoribosyl-AMP. 1-(5-Phospho-D-ribosyl)-ATP + H2O <=> Phosphoribosyl-AMP + Diphosphate (R04035, EC 3.6.1.31). Catalysed by phosphoribosyl-AMP cyclohydrolase / phosphoribosyl-ATP pyrophosphohydrolase: hisI (VC0395_A0709).
3. Phosphoribosyl-AMP <=> 5-(5-Phospho-D-ribosylaminoformimino)-1-(5-phosphoribosyl)-imidazole-4-carboxamide. Phosphoribosyl-AMP + H2O <=> 5-(5-Phospho-D-ribosylaminoformimino)-1-(5-phosphoribosyl)-imidazole-4-carboxamide (R04037, EC 3.5.4.19). Catalysed by phosphoribosyl-AMP cyclohydrolase / phosphoribosyl-ATP pyrophosphohydrolase: hisI.
4. 5-(5-Phospho-D-ribosylaminoformimino)-1-(5-phosphoribosyl)-imidazole-4-carboxamide <=> N-(5'-Phospho-D-1'-ribulosylformimino)-5-amino-1-(5''-phospho-D-ribosyl)-4-imidazolecarboxamide (R04640, EC 5.3.1.16). Catalysed by phosphoribosylformimino-5-aminoimidazole carboxamide ribotide isomerase: hisA (VC0395_A0707).
5. N-(5'-Phospho-D-1'-ribulosylformimino)-5-amino-1-(5''-phospho-D-ribosyl)-4-imidazolecarboxamide <=> D-erythro-1-(Imidazol-4-yl)glycerol 3-phosphate. N-(5'-Phospho-D-1'-ribulosylformimino)-5-amino-1-(5''-phospho-D-ribosyl)-4-imidazolecarboxamide + L-Glutamine <=> D-erythro-1-(Imidazol-4-yl)glycerol 3-phosphate + 1-(5'-Phosphoribosyl)-5-amino-4-imidazolecarboxamide + L-Glutamate (R04558, EC 4.3.2.10). Catalysed by imidazole glycerol-phosphate synthase subunit HisF: hisF (VC0395_A0708); imidazole glycerol-phosphate synthase subunit HisH: hisH (VC0395_A0706).
6. D-erythro-1-(Imidazol-4-yl)glycerol 3-phosphate <=> 3-(Imidazol-4-yl)-2-oxopropyl phosphate. D-erythro-1-(Imidazol-4-yl)glycerol 3-phosphate <=> 3-(Imidazol-4-yl)-2-oxopropyl phosphate + H2O (R03457, EC 4.2.1.19). Catalysed by imidazoleglycerol-phosphate dehydratase / histidinol-phosphatase: hisB (VC0395_A0705).
7. 3-(Imidazol-4-yl)-2-oxopropyl phosphate <=> L-Histidinol phosphate. L-Histidinol phosphate + 2-Oxoglutarate <=> 3-(Imidazol-4-yl)-2-oxopropyl phosphate + L-Glutamate (R03243, EC 2.6.1.9). Catalysed by histidinol-phosphate aminotransferase: hisC (VC0395_A0704).
8. L-Histidinol phosphate <=> L-Histidinol. L-Histidinol phosphate + H2O <=> L-Histidinol + Orthophosphate (R03013, EC 3.1.3.15). Catalysed by imidazoleglycerol-phosphate dehydratase / histidinol-phosphatase: hisB.
9. L-Histidinol <=> L-Histidinal. L-Histidinol + NAD+ <=> L-Histidinal + NADH + H+ (R03012, EC 1.1.1.23). Catalysed by histidinol dehydrogenase: hisD (VC0395_A0703).
10. L-Histidinal <=> L-Histidine. L-Histidinal + H2O + NAD+ <=> L-Histidine + NADH + H+ (R01163, EC 1.1.1.23). Catalysed by histidinol dehydrogenase: hisD.

## Riboflavin biosynthesis, plants and bacteria, GTP => riboflavin/FMN/FAD (module M00125, complete in this genome)
1. GTP <=> 2,5-Diamino-6-(5-phospho-D-ribosylamino)pyrimidin-4(3H)-one. GTP + 4 H2O <=> Formate + 2,5-Diamino-6-(5-phospho-D-ribosylamino)pyrimidin-4(3H)-one + 2 Orthophosphate (R00425, EC 3.5.4.25). Catalysed by GTP cyclohydrolase II: ribA (VC0395_A0882); 3,4-dihydroxy 2-butanone 4-phosphate synthase / GTP cyclohydrolase II: ribB_A (VC0395_A1859).
2. 2,5-Diamino-6-(5-phospho-D-ribosylamino)pyrimidin-4(3H)-one <=> 5-Amino-6-(5'-phosphoribosylamino)uracil. 2,5-Diamino-6-(5-phospho-D-ribosylamino)pyrimidin-4(3H)-one + H2O <=> 5-Amino-6-(5'-phosphoribosylamino)uracil + Ammonia (R03459, EC 3.5.4.26). Catalysed by diaminohydroxyphosphoribosylaminopyrimidine deaminase / 5-amino-6-(5-phosphoribosylamino)uracil reductase: ribD (VC0395_A1861).
3. 5-Amino-6-(5'-phosphoribosylamino)uracil <=> 5-Amino-6-(5'-phospho-D-ribitylamino)uracil. 5-Amino-6-(5'-phospho-D-ribitylamino)uracil + NADP+ <=> 5-Amino-6-(5'-phosphoribosylamino)uracil + NADPH + H+ (R03458, EC 1.1.1.193). Catalysed by diaminohydroxyphosphoribosylaminopyrimidine deaminase / 5-amino-6-(5-phosphoribosylamino)uracil reductase: ribD.
4. 5-Amino-6-(5'-phospho-D-ribitylamino)uracil <=> 5-Amino-6-(1-D-ribitylamino)uracil. 5-Amino-6-(5'-phospho-D-ribitylamino)uracil + H2O <=> 5-Amino-6-(1-D-ribitylamino)uracil + Orthophosphate (R07280, EC 3.1.3.104). Catalysed by FMN hydrolase / 5-amino-6-(5-phospho-D-ribitylamino)uracil phosphatase: VC0395_A2390.
5. New starting compound: D-Ribulose 5-phosphate <=> L-3,4-Dihydroxybutan-2-one 4-phosphate. D-Ribulose 5-phosphate <=> L-3,4-Dihydroxybutan-2-one 4-phosphate + Formate (R07281, EC 4.1.99.12). Catalysed by 3,4-dihydroxy 2-butanone 4-phosphate synthase: ribB (VC0395_0181); 3,4-dihydroxy 2-butanone 4-phosphate synthase / GTP cyclohydrolase II: ribB_A.
6. 5-Amino-6-(1-D-ribitylamino)uracil + L-3,4-Dihydroxybutan-2-one 4-phosphate <=> 6,7-Dimethyl-8-(D-ribityl)lumazine. 5-Amino-6-(1-D-ribitylamino)uracil + L-3,4-Dihydroxybutan-2-one 4-phosphate <=> 6,7-Dimethyl-8-(D-ribityl)lumazine + 2 H2O + Orthophosphate (R04457, EC 2.5.1.78). Catalysed by 6,7-dimethyl-8-ribityllumazine synthase: ribE (VC0395_A1858).
7. 6,7-Dimethyl-8-(D-ribityl)lumazine <=> Riboflavin. 2 6,7-Dimethyl-8-(D-ribityl)lumazine <=> Riboflavin + 5-Amino-6-(1-D-ribitylamino)uracil (R00066, EC 2.5.1.9). Catalysed by riboflavin synthase: ribE (VC0395_A1860).
8. Riboflavin <=> FMN. ATP + Riboflavin <=> ADP + FMN (R00549, EC 2.7.1.26). Catalysed by riboflavin kinase / FMN adenylyltransferase: ribF (VC0395_A0213).
9. FMN <=> FAD. ATP + FMN <=> Diphosphate + FAD (R00161, EC 2.7.7.2). Catalysed by riboflavin kinase / FMN adenylyltransferase: ribF.

## Menaquinone biosynthesis, chorismate (+ polyprenyl-PP) => menaquinol (module M00116, complete in this genome)
1. Chorismate <=> Isochorismate (R01717, EC 5.4.4.2). Catalysed by isochorismate synthase: vibC (VC0395_A0302); menaquinone-specific isochorismate synthase: menF (VC0395_A1562).
2. Isochorismate <=> 2-Succinyl-5-enolpyruvyl-6-hydroxy-3-cyclohexene-1-carboxylate. Isochorismate + 2-Oxoglutarate <=> 2-Succinyl-5-enolpyruvyl-6-hydroxy-3-cyclohexene-1-carboxylate + CO2 (R08165, EC 2.2.1.9). Catalysed by 2-succinyl-5-enolpyruvyl-6-hydroxy-3-cyclohexene-1-carboxylate synthase: menD (VC0395_A1561).
3. 2-Succinyl-5-enolpyruvyl-6-hydroxy-3-cyclohexene-1-carboxylate <=> (1R,6R)-6-Hydroxy-2-succinylcyclohexa-2,4-diene-1-carboxylate. 2-Succinyl-5-enolpyruvyl-6-hydroxy-3-cyclohexene-1-carboxylate <=> (1R,6R)-6-Hydroxy-2-succinylcyclohexa-2,4-diene-1-carboxylate + Pyruvate (R08166, EC 4.2.99.20). Catalysed by 2-succinyl-6-hydroxy-2,4-cyclohexadiene-1-carboxylate synthase: VC0395_A1560.
4. (1R,6R)-6-Hydroxy-2-succinylcyclohexa-2,4-diene-1-carboxylate <=> 2-Succinylbenzoate. 2-Succinylbenzoate + H2O <=> (1R,6R)-6-Hydroxy-2-succinylcyclohexa-2,4-diene-1-carboxylate (R04031, EC 4.2.1.113). Catalysed by o-succinylbenzoate synthase: menC (VC0395_A1558).
5. 2-Succinylbenzoate <=> 2-Succinylbenzoyl-CoA. ATP + 2-Succinylbenzoate + CoA <=> AMP + Diphosphate + 2-Succinylbenzoyl-CoA (R04030, EC 6.2.1.26). Catalysed by o-succinylbenzoate---CoA ligase: menE (VC0395_A1557).
6. 2-Succinylbenzoyl-CoA <=> 1,4-Dihydroxy-2-naphthoyl-CoA. 2-Succinylbenzoyl-CoA <=> 1,4-Dihydroxy-2-naphthoyl-CoA + H2O (R07263, EC 4.1.3.36). Catalysed by naphthoate synthase: menB (VC0395_A1559).
7. 1,4-Dihydroxy-2-naphthoyl-CoA <=> 1,4-Dihydroxy-2-naphthoate. 1,4-Dihydroxy-2-naphthoyl-CoA + H2O <=> 1,4-Dihydroxy-2-naphthoate + CoA (R07262, EC 3.1.2.28). Catalysed by 1,4-dihydroxy-2-naphthoyl-CoA hydrolase: VC0395_0523.
8. 1,4-Dihydroxy-2-naphthoate + all-trans-Polyprenyl diphosphate <=> Demethylmenaquinol. all-trans-Polyprenyl diphosphate + 1,4-Dihydroxy-2-naphthoate <=> Demethylmenaquinol + Diphosphate + CO2 (R10757, EC 2.5.1.74). Catalysed by 1,4-dihydroxy-2-naphthoate polyprenyltransferase: menA (VC0395_A2246).
9. Demethylmenaquinol <=> Menaquinol. Demethylmenaquinol + S-Adenosyl-L-methionine <=> Menaquinol + S-Adenosyl-L-homocysteine (R09736, EC 2.1.1.163). Catalysed by demethylmenaquinone methyltransferase / 2-methoxy-6-polyprenyl-1,4-benzoquinol methylase: ubiE (VC0395_A2432).

## Ubiquinone biosynthesis, prokaryotes, chorismate (+ polyprenyl-PP) => ubiquinol (module M00117, complete in this genome)
1. Chorismate <=> 4-Hydroxybenzoate. 4-Hydroxybenzoate + Pyruvate <=> Chorismate (R01302, EC 4.1.3.40). Catalysed by chorismate lyase: ubiC (VC0395_A2420).
2. 4-Hydroxybenzoate + all-trans-Polyprenyl diphosphate <=> 4-Hydroxy-3-polyprenylbenzoate. all-trans-Polyprenyl diphosphate + 4-Hydroxybenzoate <=> 4-Hydroxy-3-polyprenylbenzoate + Diphosphate (R05000, EC 2.5.1.39). Catalysed by 4-hydroxybenzoate polyprenyltransferase: ubiA (VC0395_A2421).
3. 4-Hydroxy-3-polyprenylbenzoate <=> 2-Polyprenylphenol. 2-Polyprenylphenol + CO2 <=> 4-Hydroxy-3-polyprenylbenzoate (R04985, EC 4.1.1.98). Catalysed by 4-hydroxy-3-polyprenylbenzoate decarboxylase: VC0395_A2702; flavin prenyltransferase: ubiX (VC0395_A2120).
4. 2-Polyprenylphenol <=> 2-Polyprenyl-6-hydroxyphenol. 2-Polyprenylphenol + NADPH + H+ + Oxygen <=> 2-Polyprenyl-6-hydroxyphenol + NADP+ + H2O (R08768, EC 1.14.13.240). Catalysed by 2-polyprenylphenol 6-hydroxylase: visC (VC0395_A2051).
5. 2-Polyprenyl-6-hydroxyphenol <=> 2-Polyprenyl-6-methoxyphenol. 2-Polyprenyl-6-hydroxyphenol + S-Adenosyl-L-methionine <=> 2-Polyprenyl-6-methoxyphenol + S-Adenosyl-L-homocysteine (R08769, EC 2.1.1.222). Catalysed by 2-polyprenyl-6-hydroxyphenyl methylase / 3-demethylubiquinone-9 3-methyltransferase: ubiG (VC0395_A0876).
6. 2-Polyprenyl-6-methoxyphenol <=> 2-Methoxy-6-all-trans-polyprenyl-1,4-benzoquinol. 2-Polyprenyl-6-methoxyphenol + Oxygen <=> 2-Methoxy-6-all-trans-polyprenyl-1,4-benzoquinol + H2O (R12658, EC 1.14.13.-). Catalysed by 2-octaprenyl-6-methoxyphenol hydroxylase: ubiH (VC0395_A2052).
7. 2-Methoxy-6-all-trans-polyprenyl-1,4-benzoquinol <=> 5-Methoxy-2-methyl-3-(all-trans-polyprenyl)benzene-1,4-diol. S-Adenosyl-L-methionine + 2-Methoxy-6-all-trans-polyprenyl-1,4-benzoquinol <=> S-Adenosyl-L-homocysteine + 5-Methoxy-2-methyl-3-(all-trans-polyprenyl)benzene-1,4-diol (R09737, EC 2.1.1.201). Catalysed by demethylmenaquinone methyltransferase / 2-methoxy-6-polyprenyl-1,4-benzoquinol methylase: ubiE.
8. 5-Methoxy-2-methyl-3-(all-trans-polyprenyl)benzene-1,4-diol <=> 3-Demethylubiquinol. 5-Methoxy-2-methyl-3-(all-trans-polyprenyl)benzene-1,4-diol + Reduced acceptor + Oxygen <=> 3-Demethylubiquinol + Acceptor + H2O (R12067, EC 1.14.99.60). Catalysed by 3-demethoxyubiquinol 3-hydroxylase: VC0395_A0485.
9. 3-Demethylubiquinol <=> Ubiquinol. S-Adenosyl-L-methionine + 3-Demethylubiquinol <=> S-Adenosyl-L-homocysteine + Ubiquinol (R12657, EC 2.1.1.64). Catalysed by 2-polyprenyl-6-hydroxyphenyl methylase / 3-demethylubiquinone-9 3-methyltransferase: ubiG.

## Ubiquinone biosynthesis, O2-independent, prokaryotes, chorismate (+ polyprenyl-PP) => ubiquinol (module M00989, complete in this genome)
1. Chorismate <=> 4-Hydroxybenzoate. Reaction R01302 (ubiC), as in step 1 of module M00117.
2. 4-Hydroxybenzoate + all-trans-Polyprenyl diphosphate <=> 4-Hydroxy-3-polyprenylbenzoate. Reaction R05000 (ubiA), as in step 2 of module M00117.
3. 4-Hydroxy-3-polyprenylbenzoate <=> 2-Polyprenylphenol. Reaction R04985 (VC0395_A2702, ubiX), as in step 3 of module M00117.
4. 2-Polyprenylphenol <=> 2-Polyprenyl-6-hydroxyphenol. 2-Polyprenylphenol + Prephenate + Acceptor <=> 2-Polyprenyl-6-hydroxyphenol + Phenylpyruvate + CO2 + Reduced acceptor (R13439, EC 1.97.1.15). Catalysed by 2-(all-trans-polyprenyl)phenol 6-hydroxylase (prephenate) UbiU: VC0395_A0183; 2-(all-trans-polyprenyl)phenol 6-hydroxylase (prephenate) UbiV: VC0395_A0182.
5. 2-Polyprenyl-6-hydroxyphenol <=> 2-Polyprenyl-6-methoxyphenol. Reaction R08769 (ubiG), as in step 5 of module M00117.
6. 2-Polyprenyl-6-methoxyphenol <=> 2-Methoxy-6-all-trans-polyprenyl-1,4-benzoquinol. 2-Polyprenyl-6-methoxyphenol + Prephenate + Acceptor <=> 2-Methoxy-6-all-trans-polyprenyl-1,4-benzoquinol + Phenylpyruvate + CO2 + Reduced acceptor (R13440, EC 1.97.1.15). Catalysed by 2-(all-trans-polyprenyl)phenol 6-hydroxylase (prephenate) UbiU: VC0395_A0183; 2-(all-trans-polyprenyl)phenol 6-hydroxylase (prephenate) UbiV: VC0395_A0182.
7. 2-Methoxy-6-all-trans-polyprenyl-1,4-benzoquinol <=> 5-Methoxy-2-methyl-3-(all-trans-polyprenyl)benzene-1,4-diol. Reaction R09737 (ubiE), as in step 7 of module M00117.
8. 5-Methoxy-2-methyl-3-(all-trans-polyprenyl)benzene-1,4-diol <=> 3-Demethylubiquinol. 5-Methoxy-2-methyl-3-(all-trans-polyprenyl)benzene-1,4-diol + Prephenate + Acceptor <=> 3-Demethylubiquinol + Phenylpyruvate + CO2 + Reduced acceptor (R13441, EC 1.97.1.15). Catalysed by 2-(all-trans-polyprenyl)phenol 6-hydroxylase (prephenate) UbiU: VC0395_A0183; 2-(all-trans-polyprenyl)phenol 6-hydroxylase (prephenate) UbiV: VC0395_A0182.
9. 3-Demethylubiquinol <=> Ubiquinol. Reaction R12657 (ubiG), as in step 9 of module M00117.

## Shikimate pathway, phosphoenolpyruvate + erythrose-4P => chorismate (module M00022, complete in this genome)
1. Phosphoenolpyruvate + D-Erythrose 4-phosphate <=> 2-Dehydro-3-deoxy-D-arabino-heptonate 7-phosphate. Phosphoenolpyruvate + D-Erythrose 4-phosphate + H2O <=> 2-Dehydro-3-deoxy-D-arabino-heptonate 7-phosphate + Orthophosphate (R01826, EC 2.5.1.54). Catalysed by 3-deoxy-7-phosphoheptulonate synthase: aroG (VC0395_0205), aroF (VC0395_A0226), aroH (VC0395_A1114).
2. 2-Dehydro-3-deoxy-D-arabino-heptonate 7-phosphate <=> 3-Dehydroquinate. 2-Dehydro-3-deoxy-D-arabino-heptonate 7-phosphate <=> 3-Dehydroquinate + Orthophosphate (R03083, EC 4.2.3.4). Catalysed by 3-dehydroquinate synthase: aroB (VC0395_A2205).
3. 3-Dehydroquinate <=> 3-Dehydroshikimate. 3-Dehydroquinate <=> 3-Dehydroshikimate + H2O (R03084, EC 4.2.1.10). Catalysed by 3-dehydroquinate dehydratase II: aroQ (VC0395_A2690).
4. 3-Dehydroshikimate <=> Shikimate. Shikimate + NADP+ <=> 3-Dehydroshikimate + NADPH + H+ (R02413, EC 1.1.1.25). Catalysed by shikimate dehydrogenase: aroE (VC0395_A2464).
5. Shikimate <=> Shikimate 3-phosphate. ATP + Shikimate <=> ADP + Shikimate 3-phosphate (R02412, EC 2.7.1.71). Catalysed by shikimate kinase: aroK (VC0395_A2206).
6. Shikimate 3-phosphate <=> 5-O-(1-Carboxyvinyl)-3-phosphoshikimate. Phosphoenolpyruvate + Shikimate 3-phosphate <=> Orthophosphate + 5-O-(1-Carboxyvinyl)-3-phosphoshikimate (R03460, EC 2.5.1.19). Catalysed by 3-phosphoshikimate 1-carboxyvinyltransferase: aroA (VC0395_A1334).
7. 5-O-(1-Carboxyvinyl)-3-phosphoshikimate <=> Chorismate. 5-O-(1-Carboxyvinyl)-3-phosphoshikimate <=> Chorismate + Orthophosphate (R01714, EC 4.2.3.5). Catalysed by chorismate synthase: aroC (VC0395_A1699).

## Tryptophan biosynthesis, chorismate => tryptophan (module M00023, complete in this genome)
1. Chorismate <=> Anthranilate. Chorismate + Ammonia <=> Anthranilate + Pyruvate + H2O (R00985, EC 4.1.3.27). Catalysed by anthranilate synthase component I: trpE (VC0395_A0796); anthranilate synthase component II: trpG (VC0395_A0795). Alternatively: Chorismate + L-Glutamine <=> Anthranilate + Pyruvate + L-Glutamate (R00986, EC 4.1.3.27). Catalysed by anthranilate synthase component I: trpE; anthranilate synthase component II: trpG.
2. Anthranilate <=> N-(5-Phospho-D-ribosyl)anthranilate. N-(5-Phospho-D-ribosyl)anthranilate + Diphosphate <=> Anthranilate + 5-Phospho-alpha-D-ribose 1-diphosphate (R01073, EC 2.4.2.18). Catalysed by anthranilate phosphoribosyltransferase: trpD (VC0395_A0794).
3. N-(5-Phospho-D-ribosyl)anthranilate <=> 1-(2-Carboxyphenylamino)-1-deoxy-D-ribulose 5-phosphate (R03509, EC 5.3.1.24). Catalysed by indole-3-glycerol phosphate synthase / phosphoribosylanthranilate isomerase: trpC_F (VC0395_A0793).
4. 1-(2-Carboxyphenylamino)-1-deoxy-D-ribulose 5-phosphate <=> Indoleglycerol phosphate. 1-(2-Carboxyphenylamino)-1-deoxy-D-ribulose 5-phosphate <=> Indoleglycerol phosphate + CO2 + H2O (R03508, EC 4.1.1.48). Catalysed by indole-3-glycerol phosphate synthase / phosphoribosylanthranilate isomerase: trpC_F.
5. Indoleglycerol phosphate <=> L-Tryptophan. L-Serine + Indoleglycerol phosphate <=> L-Tryptophan + D-Glyceraldehyde 3-phosphate + H2O (R02722, EC 4.2.1.20). Catalysed by tryptophan synthase alpha chain: trpA (VC0395_A0791); tryptophan synthase beta chain: trpB (VC0395_A0792).

## Glyoxylate cycle (module M00012, complete in this genome)
1. Acetyl-CoA + Oxaloacetate <=> Citrate. Citrate + CoA <=> Acetyl-CoA + H2O + Oxaloacetate (R00351, EC 2.3.3.1, 2.3.3.5). Catalysed by citrate synthase: gltA (VC0395_A1678); 2-methylcitrate synthase: prpC (VC0395_A0953).
2. Citrate <=> cis-Aconitate. Citrate <=> cis-Aconitate + H2O (R01325, EC 4.2.1.3). Catalysed by aconitate hydratase 2 / 2-methylisocitrate dehydratase: acnB (VC0395_A0133).
3. cis-Aconitate <=> Isocitrate. Isocitrate <=> cis-Aconitate + H2O (R01900, EC 4.2.1.3). Catalysed by aconitate hydratase 2 / 2-methylisocitrate dehydratase: acnB.
4. Isocitrate <=> Glyoxylate. Isocitrate <=> Succinate + Glyoxylate (R00479, EC 4.1.3.1). Catalysed by isocitrate/methylisocitrate lyase: aceA (VC0395_A0267).
5. Acetyl-CoA + Glyoxylate <=> (S)-Malate. (S)-Malate + CoA <=> Acetyl-CoA + H2O + Glyoxylate (R00472, EC 2.3.3.9). Catalysed by malate synthase: aceB (VC0395_A0266).
6. (S)-Malate <=> Oxaloacetate. (S)-Malate + NAD+ <=> Oxaloacetate + NADH + H+ (R00342, EC 1.1.1.37). Catalysed by malate dehydrogenase: mdh (VC0395_A2850).

## Threonine biosynthesis, aspartate => homoserine => threonine (module M00018, complete in this genome)
1. L-Aspartate <=> 4-Phospho-L-aspartate. ATP + L-Aspartate <=> ADP + 4-Phospho-L-aspartate (R00480, EC 2.7.2.4). Catalysed by aspartate kinase: VC0395_0412, VC0395_A0074, lysC (VC0395_A2809); bifunctional aspartokinase / homoserine dehydrogenase 1: thrA (VC0395_A1943); bifunctional aspartokinase / homoserine dehydrogenase 2: metL (VC0395_A2257).
2. 4-Phospho-L-aspartate <=> L-Aspartate 4-semialdehyde. L-Aspartate 4-semialdehyde + Orthophosphate + NADP+ <=> 4-Phospho-L-aspartate + NADPH + H+ (R02291, EC 1.2.1.11). Catalysed by aspartate-semialdehyde dehydrogenase: asd (VC0395_A1621), VC0395_A1691.
3. L-Aspartate 4-semialdehyde <=> L-Homoserine. L-Homoserine + NAD+ <=> L-Aspartate 4-semialdehyde + NADH + H+ (R01773, EC 1.1.1.3). Catalysed by bifunctional aspartokinase / homoserine dehydrogenase 1: thrA; bifunctional aspartokinase / homoserine dehydrogenase 2: metL. Alternatively: L-Homoserine + NADP+ <=> L-Aspartate 4-semialdehyde + NADPH + H+ (R01775, EC 1.1.1.3). Catalysed by bifunctional aspartokinase / homoserine dehydrogenase 1: thrA; bifunctional aspartokinase / homoserine dehydrogenase 2: metL.
4. L-Homoserine <=> O-Phospho-L-homoserine. ATP + L-Homoserine <=> ADP + O-Phospho-L-homoserine (R01771, EC 2.7.1.39). Catalysed by homoserine kinase: thrB (VC0395_A1942).
5. O-Phospho-L-homoserine <=> L-Threonine. O-Phospho-L-homoserine + H2O <=> L-Threonine + Orthophosphate (R01466, EC 4.2.3.1). Catalysed by threonine synthase: thrC (VC0395_A1941).

## Leucine biosynthesis, 2-oxoisovalerate => 2-oxoisocaproate (module M00432, complete in this genome)
1. 3-Methyl-2-oxobutanoic acid + Acetyl-CoA <=> alpha-Isopropylmalate. alpha-Isopropylmalate + CoA <=> Acetyl-CoA + 3-Methyl-2-oxobutanoic acid + H2O (R01213, EC 2.3.3.13). Catalysed by 2-isopropylmalate synthase: leuA (VC0395_A2065).
2. alpha-Isopropylmalate <=> (2R,3S)-3-Isopropylmalate. alpha-Isopropylmalate <=> 2-Isopropylmaleate + H2O (R03968, EC 4.2.1.33). Catalysed by 3-isopropylmalate/(R)-2-methylmalate dehydratase large subunit: leuC (VC0395_A2067); 3-isopropylmalate/(R)-2-methylmalate dehydratase small subunit: leuD (VC0395_A2068). Then: (2R,3S)-3-Isopropylmalate <=> 2-Isopropylmaleate + H2O (R04001, EC 4.2.1.33). Catalysed by 3-isopropylmalate/(R)-2-methylmalate dehydratase large subunit: leuC; 3-isopropylmalate/(R)-2-methylmalate dehydratase small subunit: leuD.
3. (2R,3S)-3-Isopropylmalate => 4-Methyl-2-oxopentanoate. (2R,3S)-3-Isopropylmalate + NAD+ <=> (2S)-2-Isopropyl-3-oxosuccinate + NADH + H+ (R04426, EC 1.1.1.85). Catalysed by 3-isopropylmalate dehydrogenase: leuB (VC0395_A2066). Then: 4-Methyl-2-oxopentanoate + CO2 <=> (2S)-2-Isopropyl-3-oxosuccinate (R01652). Non-enzymatic.

## Phenylalanine biosynthesis, chorismate => phenylpyruvate => phenylalanine (module M00024, complete in this genome)
1. Chorismate <=> Prephenate (R01715, EC 5.4.99.5). Catalysed by chorismate mutase / prephenate dehydratase: pheA (VC0395_A0235); chorismate mutase / prephenate dehydrogenase: tyrA (VC0395_A0227).
2. Prephenate <=> Phenylpyruvate. Prephenate <=> Phenylpyruvate + H2O + CO2 (R01373, EC 4.2.1.51). Catalysed by chorismate mutase / prephenate dehydratase: pheA.
3. Phenylpyruvate <=> L-Phenylalanine. L-Phenylalanine + 2-Oxoglutarate <=> Phenylpyruvate + L-Glutamate (R00694, EC 2.6.1.1, 2.6.1.57, 2.6.1.9). Catalysed by aspartate aminotransferase: VC0395_0447; histidinol-phosphate aminotransferase: hisC; aromatic-amino-acid transaminase: aspC (VC0395_A0911).

## Cysteine biosynthesis, serine => cysteine (module M00021, complete in this genome)
1. L-Serine <=> O-Acetyl-L-serine. L-Serine + Acetyl-CoA <=> O-Acetyl-L-serine + CoA (R00586, EC 2.3.1.30). Catalysed by serine O-acetyltransferase: VC0395_A0443, VC0395_A0448, cysE (VC0395_A2225).
2. O-Acetyl-L-serine + Hydrogen sulfide <=> L-Cysteine. O-Acetyl-L-serine + Hydrogen sulfide <=> L-Cysteine + Acetate (R00897, EC 2.5.1.47). Catalysed by cysteine synthase: cysK (VC0395_A0489), VC0395_A0579.

## C5 isoprenoid biosynthesis, non-mevalonate pathway (module M00096, partly present)
1. D-Glyceraldehyde 3-phosphate + Pyruvate <=> 1-Deoxy-D-xylulose 5-phosphate. Pyruvate + D-Glyceraldehyde 3-phosphate <=> 1-Deoxy-D-xylulose 5-phosphate + CO2 (R05636, EC 2.2.1.7). Catalysed by 1-deoxy-D-xylulose-5-phosphate synthase: dxs (VC0395_A0412).
2. 1-Deoxy-D-xylulose 5-phosphate <=> 2-C-Methyl-D-erythritol 4-phosphate. 2-C-Methyl-D-erythritol 4-phosphate + NADP+ <=> 1-Deoxy-D-xylulose 5-phosphate + NADPH + H+ (R05688, EC 1.1.1.267). Catalysed by 1-deoxy-D-xylulose-5-phosphate reductoisomerase: dxr (VC0395_A1845).
3. 2-C-Methyl-D-erythritol 4-phosphate <=> 4-(Cytidine 5'-diphospho)-2-C-methyl-D-erythritol. 2-C-Methyl-D-erythritol 4-phosphate + CTP <=> 4-(Cytidine 5'-diphospho)-2-C-methyl-D-erythritol + Diphosphate (R05633, EC 2.7.7.60). Catalysed by 2-C-methyl-D-erythritol 4-phosphate cytidylyltransferase: ispD (VC0395_A0056).
